iCG875 (xueliang20/MPECMM): Inositol phosphate metabolism
Organism: Corynebacterium glutamicum ATCC 13032
3 reactions and 3 genes.
The model file names no subsystems; reactions are grouped by the subsystem or pathway that their identifiers have in BiGG, VMH, KEGG or MetaCyc, so a group may be only a fragment of its pathway.

1. myo-inositol 1-phosphate synthase, EC 5.5.1.4
   D-Glucose 6-phosphate => 1D-myo-Inositol 3-phosphate  (cytosol)
   Genes: Cgl2996

2. 1D-myo-Inositol 3-phosphate phosphohydrolase, EC 3.1.3.25
   1D-myo-Inositol 3-phosphate + H2O => myo-Inositol + Phosphate  (cytosol)
   Genes: Cgl1909 or Cgl2095

3. 1D-myo-Inositol 4-phosphate phosphohydrolase, EC 3.1.3.25
   mi4p_D + H2O => myo-Inositol + Phosphate  (cytosol)
   Genes: Cgl1909 or Cgl2095